1916225.0 (lanl/friendlyNets): Folate biosynthesis
Organism: Candidatus Gastranaerophilales bacterium HUM_12
13 reactions and 8 genes.
The model file names no subsystems; reactions are grouped by the subsystem or pathway that their identifiers have in BiGG, VMH, KEGG or MetaCyc, so a group may be only a fragment of its pathway.

reaction | equation | compartment | EC | gene rule | PMID
chorismate:L-glutamine aminotransferase | Chorismate + L-Glutamine <=> L-Glutamate + ADC | cytosol | 2.6.1.85 | DAB02224.1 or DAB02223.1 | -
7,8-dihydropteroate:L-glutamate ligase (ADP-forming) | ATP + L-Glutamate + Dihydropteroate => Dihydrofolate + ADP + Phosphate + H+ | cytosol | 6.3.2.12, 6.3.2.17 | DAB01277.1 and DAB01277.1 | -
Tetrahydrofolate:L-glutamate gamma-ligase (ADP-forming) | ATP + L-Glutamate + Tetrahydrofolate => THF-L-glutamate + ADP + Phosphate + H+ | cytosol | 6.3.2.17 | DAB01277.1 | -
4-amino-4-deoxychorismate pyruvate-lyase | ADC => Pyruvate + H+ + ABEE | cytosol | 4.1.3.38 | DAB02224.1 | -
2-amino-4-hydroxy-6-hydroxymethyl-7,8-dihydropteridine-diphosphate:4-aminobenzoate 2-amino-4-hydroxydihydropteridine-6-methenyltransferase | ABEE + 2-Amino-4-hydroxy-6-hydroxymethyl-7-8-dihydropteridinediphosphate => PPi + H+ + Dihydropteroate | cytosol | 2.5.1.15 | DAB01187.1 or DAB01054.1 | -
2-amino-4-hydroxy-6-hydroxymethyl-7,8-dihydropteridine:4-aminobenzoate 2-amino-4-hydroxydihydropteridine-6-methenyltransferase | ABEE + 6-hydroxymethyl dihydropterin <=> H2O + Dihydropteroate | cytosol | 2.5.1.15 | DAB01187.1 or DAB01054.1 | -
GTP 8,9-hydrolase | H2O + GTP => Formamidopyrimidine nucleoside triphosphate | cytosol | 3.5.4.16 | DAB03964.1 | -
formamidopyrimidine nucleoside triphosphate amidohydrolase | Formamidopyrimidine nucleoside triphosphate + H2O <=> 2,5-Diaminopyrimidine nucleoside triphosphate + Formate + H+ | cytosol | 3.5.4.16 | DAB03964.1 | -
2,5-Diaminopyrimidine nucleoside triphosphate mutase | 2,5-Diaminopyrimidine nucleoside triphosphate <=> 2,5-Diamino-6-(5'-triphosphoryl-3',4'-trihydroxy-2'-oxopentyl)- amino-4-oxopyrimidine | cytosol | 3.5.4.16 | DAB02995.1 or DAB03964.1 | -
2-Amino-4-hydroxy-6-(erythro-1,2,3-trihydroxypropyl) dihydropteridine triphosphate hydrolase | 2,5-Diamino-6-(5'-triphosphoryl-3',4'-trihydroxy-2'-oxopentyl)- amino-4-oxopyrimidine => 7,8-Dihydroneopterin 3'-triphosphate + H2O | cytosol | 3.5.4.16 | DAB03964.1 | -
7-aminomethyl-7-carbaguanine:NADP+ oxidoreductase | Base Q + 2 NADP <=> 7-Cyano-7-deazaguanine + 2 NADPH + 3 H+ | cytosol | 1.7.1.13 | DAB04275.1 | -
2-amino-4-hydroxy-6-(D-erythro-1,2,3-trihydroxypropyl)-7,8-dihydropteridine glycolaldehyde-lyase | Dihydroneopterin => Glycolaldehyde + 6-hydroxymethyl dihydropterin | cytosol | 4.1.2.25 | - | -
ATP:2-amino-4-hydroxy-6-hydroxymethyl-7,8-dihydropteridine 6'-pyrophosphotransferase | 6-hydroxymethyl dihydropterin + ATP => AMP + H+ + 2-Amino-4-hydroxy-6-hydroxymethyl-7-8-dihydropteridinediphosphate | cytosol | 2.7.6.3 | DAB01054.1 | -

Genes: DAB01187.1, DAB01054.1, DAB03964.1, DAB02995.1, DAB02224.1, DAB02223.1, DAB01277.1, DAB04275.1